Cholesterol metabolism in Pseudomonas aeruginosa 9BR
Subsystem of AGORA2 Pseudomonas aeruginosa 9BR, a genome-scale metabolic model of Pseudomonas aeruginosa 9BR, version 2.01. It holds 4 reactions and 4 genes.
Reactions are grouped by the subsystem they have in other AGORA2 strains.

- Dimethylallyl diphosphate + Isopentenyl diphosphate -> Geranyl diphosphate + Diphosphate in the cytoplasm. Dimethylallyltranstransferase (EC 2.5.1.1), encoded by unknown gene and GW5_RS0123435 and unknown genes.
- Geranyl diphosphate + Isopentenyl diphosphate -> Farnesyl diphosphate + Diphosphate in the cytoplasm. Geranyltranstransferase (EC 2.5.1.10), encoded by unknown genes and GW5_RS0123435 and unknown gene) or GW5_RS0123435.
- Farnesyl diphosphate + Isopentenyl diphosphate -> Diphosphate + trans,trans,cis-Geranylgeranyl diphosphate in the cytoplasm. Farnesyltranstransferase (Trans, Trans, Cis-Geranylgeranyl Diphosphate-Generating) (EC 2.5.1.-), encoded by GW5_RS0120935.
- lanosterol -> (S)-2,3-epoxysqualene in the cytoplasm. (S)-2,3-epoxysqualene synthase (EC 5.4.99.7), encoded by WP_003120080.1 or GW5_RS0114075.